Generated by homology with MetaCyc database (JunGeng/Microbiota-D3): 1,3-propanediol biosynthesis (engineered)
Organism: Odoribacter splanchnicus DSM 20712
4 reactions and 5 genes.

1. 1,3-propanediol dehydrogenase (RXN0-6487)
   1,3-propanediol + NADP+ <=> 3-hydroxypropionaldehyde + NADPH + H+  (system)
   Genes: CKW01_RS13570 [WP_013612838.1]

2. phosphohexose isomerase;phosphoglucose isomerase;glucose-6-phosphate isomerase;Glucose-6-phosphate isomerase;glucose 6-phosphate isomerase (PGLUCISOM-RXN), EC 5.3.1.9
   D-glucose-6-phosphate <=> beta-D-fructofuranose 6-phosphate  (system)
   Genes: CKW01_RS03280 [WP_013610982.1]

3. 6-phosphofructokinase;6-phosphofructose kinase (6PFRUCTPHOS-RXN), EC 2.7.1.11
   ATP + beta-D-fructofuranose 6-phosphate => ADP + beta-D-fructose 1,6-bisphosphate + H+  (system)
   Genes: pfkA [WP_013610701.1] or CKW01_RS16525 [WP_013613396.1]

4. fructose-bisphosphate aldolase;fructose-1,6-bisphosphate aldolase;D-fructose-1,6-bisphosphate D-glyceraldehyde-3-phosphate-lyase (glycerone-phosphate-forming);fructose bisphosphate aldolase;D-fructose 1,6-bisphosphate aldolase (F16ALDOLASE-RXN), EC 4.1.2.13
   beta-D-fructose 1,6-bisphosphate <=> glycerone phosphate + D-glyceraldehyde 3-phosphate  (system)
   Genes: CKW01_RS03510 [WP_013611026.1]

Genes: CKW01_RS13570, CKW01_RS03510, pfkA, CKW01_RS16525, CKW01_RS03280